One subsystem of AGORA2 Cutibacterium acnes HL059PA2, a genome-scale metabolic model of Cutibacterium acnes HL059PA2, version 2.01: 21 reactions and 23 genes.

1. aconitase (half-reaction A, Citrate hydro-lyase), EC 4.2.1.3
   Citrate ⇌ cis-Aconitate + H2O  (cytosol)
   Genes: unknown gene and (WP_002517957.1 or HMPREF9590_RS03140)
   MetaNetX MNXR443

2. aconitase (half-reaction B, Isocitrate hydro-lyase), EC 4.2.1.3
   cis-Aconitate + H2O ⇌ Isocitrate  (cytosol)
   Genes: (WP_002517957.1 or HMPREF9590_RS03140) and unknown gene
   MetaNetX MNXR30609

3. Isocitrate Dehydrogenase (NADP), EC 1.1.1.42
   Isocitrate + NADP+ → 2-Oxoglutarate + CO2 + NADPH  (cytosol)
   Genes: 765092.3.2256_10.peg or 765092.3.2256_10.peg

4. 2-oxoglutarate synthase (rev), EC 1.2.7.3
   CO2 + Reduced ferredoxin + Succinyl-CoA ⇌ 2-Oxoglutarate + CoA + Oxidized ferredoxin + H+  (cytosol)
   Genes: 765092.3.201_15.peg
   MetaNetX MNXR84838

5. 2-oxoglutarate dehydrogenase, EC 1.2.4.2
   2-Oxoglutarate + H+ + Thiamine diphosphate → 3-Carboxy-1-hydroxypropyl-ThPP + CO2  (cytosol)
   Genes: 765092.3.1927_11.peg
   MetaNetX MNXR70375

6. 3-Carboxy-1-hydroxypropyl-ThPP:lipoamide, EC 1.2.4.2
   3-Carboxy-1-hydroxypropyl-ThPP + lipoamide ⇌ S-Succinyldihydrolipoamide + Thiamine diphosphate  (cytosol)
   Genes: 765092.3.1927_11.peg
   MetaNetX MNXR79613

7. Oxaloacetate synthase, reversible, EC 2.3.3.1, 2.3.3.3, 4.1.3.7
   Citrate + CoA + H+ ⇌ Acetyl-CoA + H2O + Oxaloacetate  (cytosol)
   Genes: 765092.3.1182.peg or 765092.3.9.peg
   MetaNetX MNXR1298

8. Malate Dehydrogenase, EC 1.1.1.299, 1.1.1.37
   L-malate + NAD+ ⇌ H+ + NADH + Oxaloacetate  (cytosol)
   Genes: 765092.3.2260_38.peg
   Rhea 21435; KEGG R00342; MetaNetX MNXR101439

9. ITP oxaloacetate carboxy lyase adding ITP phosphoenolpyruvate forming, irreversible
   ITP(3-) + Oxaloacetate → CO2 + IDP(3-) + Phosphoenolpyruvate  (cytosol)
   Genes: HMPREF9590_RS02490

10. phosphoenolpyruvate carboxykinase, EC 4.1.1.49
   ATP + Oxaloacetate ⇌ ADP + CO2 + Phosphoenolpyruvate  (cytosol)
   MetaNetX MNXR4383

11. succinate dehyrdogenase, EC 1.3.99.1
   FADH2 + Ubiquinone-8 ⇌ FAD + Ubiquinol-8  (cytosol)
   Genes: (HMPREF9590_RS05655 or HMPREF9590_RS03680) and (HMPREF9590_RS03685 or HMPREF9590_RS05660)
   MetaNetX MNXR84240

12. fumarate reductase, EC 1.3.99.1
   Fumarate + Menaquinol 8 → Menaquinone 8 + Succinate  (cytosol)
   Genes: 765092.3.1166_22.peg or 765092.3.1604_22.peg or 765092.3.1605_23.peg
   MetaNetX MNXR26704

13. succinate dehydrogenase (irreversible) (menaquinone8)
   Menaquinone 8 + Succinate → Fumarate + Menaquinol 8  (cytosol)
   Genes: 765092.3.1165_30.peg or 765092.3.1603_30.peg

14. fumarate reductase, EC 1.3.99.1
   2-Demethylmenaquinol 8 + Fumarate → 2-Demethylmenaquinone 8 + Succinate  (cytosol)
   Genes: 765092.3.1166_22.peg or 765092.3.1604_22.peg or 765092.3.1605_23.peg
   MetaNetX MNXR69006

15. succinate dehydrogenase
   FAD + Succinate → FADH2 + Fumarate  (cytosol)

16. fumarate reductase, EC 1.3.99.1
   Fumarate + Ubiquinol-8 → Ubiquinone-8 + Succinate  (cytosol)

17. succinate dehydrogenase (irreversible), EC 1.3.5.2
   Ubiquinone-8 + Succinate → Fumarate + Ubiquinol-8  (cytosol)
   Genes: 765092.3.1165_30.peg or 765092.3.1603_30.peg
   MetaNetX MNXR69008

18. Fumarase, EC 4.2.1.2
   Fumarate + H2O ⇌ L-malate  (cytosol)
   Genes: 765092.3.953_36.peg
   Rhea 12463; KEGG R01082; MetaNetX MNXR99705

19. malic enzyme (NAD), EC 1.1.1.38
   L-malate + NAD+ → CO2 + NADH + Pyruvate  (cytosol)
   Genes: HMPREF9590_RS08440 or HMPREF9590_RS03980
   MetaNetX MNXR3470

20. succinyl-CoA synthetase (ADP-forming), EC 6.2.1.5
   ATP + CoA + Succinate ⇌ ADP + phosphate + Succinyl-CoA  (cytosol)
   Genes: 765092.3.2274_20.peg or 765092.3.2275_21.peg
   MetaNetX MNXR4958

21. succinyl-CoA:enzyme N6-(dihydrolipoyl)lysine S-succinyltransferase, irreversible
   dihydrolipoamide + Succinyl-CoA → S-Succinyldihydrolipoamide + CoA  (cytosol)
   Genes: 765092.3.1927_11.peg

Genes: 765092.3.1927_11.peg, WP_002517957.1, HMPREF9590_RS03140, 765092.3.1166_22.peg, 765092.3.1604_22.peg, 765092.3.1605_23.peg, 765092.3.953_36.peg, 765092.3.2256_10.peg, 765092.3.2260_38.peg, HMPREF9590_RS08440, HMPREF9590_RS03980, HMPREF9590_RS02490, 765092.3.1182.peg, 765092.3.9.peg, 765092.3.201_15.peg, HMPREF9590_RS05655, HMPREF9590_RS03680, HMPREF9590_RS03685, HMPREF9590_RS05660, 765092.3.1165_30.peg, 765092.3.1603_30.peg, 765092.3.2274_20.peg, 765092.3.2275_21.peg

Subsystem: Citric acid cycle